A KEGG organism pathway
Organism: Halorubrum sp. CBA1229 (Prokaryotes > Archaea > Methanobacteriota > Halorubrum)
Derived from the reference map by orthology, which does not show that the pathway is active here.

Reactions:
4-Methylcatechol => 2-Hydroxy-5-methyl-cis,cis-muconic semialdehyde. 4-Methylcatechol + Oxygen <=> 2-Hydroxy-5-methyl-cis,cis-muconic semialdehyde (R05295, EC 1.13.11.2). Catalysed by catechol 2,3-dioxygenase: Hrr1229_004225.
2,3-Dihydroxytoluene => 2-Hydroxy-6-keto-2,4-heptadienoate. 2,3-Dihydroxytoluene + Oxygen <=> 2-Hydroxy-6-keto-2,4-heptadienoate (R04089, EC 1.13.11.2). Catalysed by catechol 2,3-dioxygenase: Hrr1229_004225.

The pathway described above: Xylene degradation - Halorubrum sp. CBA1229
KEGG pathway halq00622
Class: Metabolism > Xenobiotics biodegradation and metabolism
